AGORA2 Prevotella denticola F0289: Starch and sucrose metabolism
Organism: Prevotella denticola F0289
17 reactions and 8 genes.
Reactions are grouped by the subsystem they have in other AGORA2 strains.

reaction | equation | compartment | EC | gene rule | PMID
Amylomaltase (maltotriose) | Maltose + maltotriose -> D-glucose + Maltotetraose | cytoplasm | 2.4.1.25 | g.3366.peg.2460 | -
beta-glucosidase (methyl-alpha-D-glucoside) | H2O + alpha-Methyl-D-glucoside <-> D-glucose + methanol | cytoplasm | 3.2.1.21 | g.3366.peg.1009 | -
beta-glucosidase | H2O + beta-Methylglucoside <-> D-glucose + methanol | cytoplasm | 3.2.1.21 | g.3366.peg.1009 | -
Amylomaltase (maltotetraose) | Maltose + Maltotetraose -> D-glucose + maltopentaose | cytoplasm | 2.4.1.25 | g.3366.peg.2460 | -
Amylomaltase (maltopentaose) | Maltose + maltopentaose -> D-glucose + Maltohexaose | cytoplasm | 2.4.1.25 | g.3366.peg.2460 | -
Amylomaltase (maltohexaose) | Maltose + Maltohexaose -> D-glucose + maltoheptaose | cytoplasm | 2.4.1.25 | g.3366.peg.2460 | -
Alpha-Amylase, Extracellular (Strch1 -> Strch2), periplasmatic | 8 H2O + starch, structure 1 (1,6-{7[1,4-Glc], 4[1,4-Glc]}) -> 8 D-glucose + starch, structure 2 (1,6-{2[1,4-Glc], [1,4-Glc]}) | periplasm | - | - | -
Oligo-1, 6-Glucosidase (Strch2 ->Strch3), Extracellular, periplasmatic | H2O + starch, structure 2 (1,6-{2[1,4-Glc], [1,4-Glc]}) -> D-glucose + Maltose | periplasm | - | - | -
Alpha-Amylase, Extracellular (Glygn2 -> Glygn4), periplasmatic | glycogen, structure 2 (glycogenin-1,6-{7[1,4-Glc], 4[1,4-Glc]}) + 8 H2O -> 8 D-glucose + glycogen, structure 4 (glycogenin-1,6-{2[1,4-Glc], [1,4-Glc]}) | periplasm | - | - | -
Oligo-1, 6-Glucosidase (Glygn4 -> Glygn5), Extracellular, periplasmatic | glycogen, structure 4 (glycogenin-1,6-{2[1,4-Glc], [1,4-Glc]}) + H2O -> D-glucose + glycogen, structure 5 (glycogenin-2[1,4-Glc]) | periplasm | - | - | -
Glucoamylase, Extracellular (Glygn5 -> Malt), periplasmatic | glycogen, structure 5 (glycogenin-2[1,4-Glc]) + H2O -> Tyr-194 of apo-glycogenin protein (primer for glycogen synthesis) + Maltose | periplasm | - | - | -
1,4-beta-D-Glucan glucohydrolase | cellobiose + H2O -> 2 D-glucose | cytoplasm | 3.2.1.21 | g.3366.peg.1009 | -
Maltodextrin glucosidase (dextrin) | Dextrin + 5 H2O -> 6 D-glucose | cytoplasm | 3.2.1.20 | - | -
beta-fructofuranosidase | H2O + Sucrose 6-phosphate -> D-Fructose + D-Glucose 6-phosphate | cytoplasm | 3.2.1.26 | g.3366.peg.2213 or g.3366.peg.2076 | -
glycogen phosphorylase | Glycogen + phosphate -> D-Glucose 1-phosphate | cytoplasm | - | g.3366.peg.1357 | -
3 phospho D glyceroyl phosphate alpha D glucose 1 phosphate 6 phosphotransferase | 3-Phospho-D-glyceroyl phosphate + D-Glucose 1-phosphate <-> 3-Phospho-D-glycerate + Alpha-D-Glucose 1,6-bisphosphate | cytoplasm | - | g.3366.peg.750 | -
Alpha-Glucosidase | H2O + Maltose -> 2 D-glucose | cytoplasm | 3.2.1.20 | g.3366.peg.684 or g.3366.peg.2212 | -